Drug metabolism in Salmonella enterica subsp enterica serovar Enteritidis str 639672 50
Subsystem of AGORA2 Salmonella enterica subsp enterica serovar Enteritidis str 639672 50, a genome-scale metabolic model of Salmonella enterica subsp enterica serovar Enteritidis str 639672 50, version 2.01. It holds 12 reactions and 4 genes.

reaction | equation | compartment | EC | gene rule | PMID
56DFURADH: Dihydrouracil Dehydrogenase (NADP) (5,6-dihydro-fluorouracil) | 5,6-Dihydro-5-fluorouracil + NADP+ <-> 5-Fluorouracil + H+ + NADPH | cytosol | - | 910419.3.3082_36.peg or 910419.3.3083_36.peg | -
AC5ASAc: 5-aminosalicylic acid acetylation | 5-Aminosalicylic Acid (Mesalamine) + Acetyl-CoA -> N-Acetyl-5-Aminosalicylic Acid + CoA | cytosol | - | 910419.3.311_48.peg | -
CAP_NRepp: Chloramphenicol Microbiota nitroreduction, periplasmatic | Chloramphenicol [periplasm] + H+ [cytosol] + NADPH [cytosol] <-> H2O [cytosol] + NADP+ [cytosol] + Nitrosochloramphenicol [periplasm] | several | - | - | -
CCOuqpp: Cytochrome Cbb3 oxidase (Ubiquinol), periplasmatic | 4 H+ [cytosol] + 0.5 O2 [cytosol] + Ubiquinol-8 [cytosol] -> H2O [cytosol] + 4 H+ [periplasm] + Ubiquinone-8 [cytosol] | several | - | - | -
CZP_NRepp: Clonazepam Microbiota nitroreduction, periplasmatic | Clonazepam [periplasm] + 3 H+ [cytosol] + 3 NADPH [cytosol] <-> 7-Aminoclonazepam [periplasm] + 2 H2O [cytosol] + 3 NADP+ [cytosol] | several | - | - | -
FCSND: Cytosine Deaminase (5-Fluorocytosine) | 5-Fluorocytosine + H2O + H+ -> 5-Fluorouracil + Ammonium | cytosol | - | 910419.3.2787.peg | -
HKtpp: H+/K+ Gastric/Non-Gastric P-ATPase And ABC ATPase, periplasmatic | ATP [cytosol] + H2O [cytosol] + potassium [periplasm] -> ADP [cytosol] + H+ [periplasm] + potassium [cytosol] + phosphate [cytosol] | several | 3.6.3.10, 3.6.3.12 | - | -
ISNZDAc: 5-aminosalicylic acid acetylation | Acetyl-CoA + Isoniazid <-> N-Acetylisoniazid + CoA | cytosol | - | 910419.3.311_48.peg | -
NZP_NRepp: Nitrazepam Microbiota nitroreduction, periplasmatic | 3 H+ [periplasm] + 3 NADPH [cytosol] + Nitrazepam, Benzalin, Neozepam [periplasm] <-> 7-Amino Nitrozepam [periplasm] + 2 H2O [periplasm] + 3 NADP+ [cytosol] | several | - | - | -
SELRdmqpp: Selenate reductase (2-demethylmenaquinone), periplasmatic | 2-Demethylmenaquinol 8 [cytosol] + selenate [periplasm] -> 2-Demethylmenaquinone 8 [cytosol] + H2O [periplasm] + selenite [periplasm] | several | - | - | -
SELRmqpp: Selenate reductase (Menaquinol), periplasmatic | Menaquinol 8 [cytosol] + selenate [periplasm] -> H2O [periplasm] + Menaquinone 8 [cytosol] + selenite [periplasm] | several | - | - | -
THD2pp: NAD(P) transhydrogenase, periplasmatic | 2 H+ [periplasm] + NADH [cytosol] + NADP+ [cytosol] -> 2 H+ [cytosol] + NAD+ [cytosol] + NADPH [cytosol] | several | 1.6.1.1 | - | -